AGORA2 Streptococcus mitis SK564: O-glycan degradation
Organism: Streptococcus mitis SK564
5 reactions and 2 genes.

1. GD1b synthase (GD1BS)
   CMP-N-acetyl-beta-neuraminate(2-) + ganglioside GM1 <-> CMP + GD1b + proton  (cytosol)
   Genes: SMSK564_RS06205

2. GD2 synthase (GD2S)
   N-Acetyl-D-galactosaminyl-1,4-beta-N-acetylneuraminyl-2,3-alpha-D- galactosyl-1,4-beta-D-glucosylceramide + CMP-N-acetyl-beta-neuraminate(2-) <-> CMP + GD2 + proton  (cytosol)
   Genes: SMSK564_RS06205

3. GQ1 synthase (GQ1S)
   CMP-N-acetyl-beta-neuraminate(2-) + GT1a <-> CMP + GQ1 + proton  (cytosol)
   Genes: SMSK564_RS06205

4. GT1b synthase (GT1BS)
   CMP-N-acetyl-beta-neuraminate(2-) + N-acetylneuraminosyl-D-galactosyl-N-acetyl-D-galactosaminyl-(N-acetylneuraminosyl)-D-galactosyl-D-glucosylceramide dianion <-> CMP + GT1b + proton  (cytosol)
   Genes: SMSK564_RS06205

5. Sialidase, Cytosol (Neu2) (NEU23)
   GT1b + Water -> N-acetylneuraminate + GD1b  (cytosol)
   Genes: SMSK564_RS09095